1386968.3 (emmamglass/PATHGENN): Amino sugar and nucleotide sugar metabolism
Organism: Francisella tularensis subsp. novicida PA10-7858
13 reactions and 13 genes.
The model file names no subsystems; reactions are grouped by the subsystem or pathway that their identifiers have in BiGG, VMH, KEGG or MetaCyc, so a group may be only a fragment of its pathway.
Gene identifiers with a prefix, such as ftd:AS84_1026, appear to be sequence matches in KEGG and can belong to other species.

1. chitobiose N-acetylglucosaminohydrolase, EC 3.2.1.52
   Chitobiose + H2O <-> 2 N-Acetyl-beta-D-glucosamine  (cytosol)
   Genes: ftd:AS84_1026 or ark:D6B99_12610 or ftd:AS84_1734

2. Udp-4-Deoxy-4-Formamido-L-Arabinose:Undecaprenyl-Phosphate 4-Deoxy-4-Formamido-L-Arabinosyltransferase, EC 2.4.2.-, 2.7.8.30
   UDP-L-Ara4FN + H+ + Undecaprenylphosphate <-> Undecaprenyl phosphate alpha-L-Ara4FN + UDP  (cytosol)
   Genes: dbr:Deba_2097 or slac:SKTS_20600

3. CDP-4-dehydro-3,6-dideoxy-D-glucose:NAD+ 3-oxydoreductase, EC 1.17.1.1
   CDP-4-dehydro-3,6-dideoxy-D-glucose + H2O + NAD <-> CDP-4-dehydro-6-deoxy-D-glucose + NADH + H+  (cytosol)
   Genes: atx:GCD22_00340

4. CDP-4-dehydro-3,6-dideoxy-D-glucose:NADP+ 3-oxydoreductase, EC 1.17.1.1
   H2O + NADP + CDP-4-dehydro-3,6-dideoxy-D-glucose <-> NADPH + H+ + CDP-4-dehydro-6-deoxy-D-glucose  (cytosol)
   Genes: atx:GCD22_00340

5. UDP-N-acetylmuramate:NADP+ oxidoreductase, EC 1.1.1.158, 1.3.1.98
   NADP + UDP-MurNAc <-> UDP-N-acetylglucosamine enolpyruvate + NADPH + H+  (cytosol)
   Genes: ftw:FTW_0742

6. UDP-N-acetylmuramate:NADP+ oxidoreductase, EC 1.1.1.158, 1.3.1.98
   UDP-MurNAc + NAD <-> NADH + H+ + UDP-N-acetylglucosamine enolpyruvate  (cytosol)
   Genes: ftw:FTW_0742

7. N-Acetylmuramate 6-Phosphate Hydro-Lyase (N-Acetyl-D-Glucosamine 6-Phosphate Forming), EC 4.2.1.126
   2-acetamido-3-O-[(1R)-1-carboxylatoethyl]-2-deoxy-6-O-phosphonato-beta-D-glucopyranose + H2O <-> D-Lactate + N-Acetyl-D-glucosamine 6-phosphate  (cytosol)
   Genes: ftd:AS84_998

8. N-Acetyl-D-glucosamine-6-phosphate amidohydrolase, EC 3.5.1.25
   N-Acetyl-D-glucosamine 6-phosphate + H2O <-> Acetate + D-Glucosamine phosphate  (cytosol)
   Genes: ftd:AS84_1364

9. Phosphoglucosamine Mutase, EC 5.4.2.10
   D-Glucosamine phosphate <-> D-Glucosamine1-phosphate  (cytosol)
   Genes: ftn:FTN_1632

10. Glucosamine-1-Phosphate N-Acetyltransferase, EC 2.3.1.157
   Acetyl-CoA + D-Glucosamine1-phosphate -> CoA + H+ + N-Acetyl-D-glucosamine1-phosphate  (cytosol)
   Genes: ftn:FTN_0484

11. Udp-N-Acetylglucosamine Diphosphorylase, EC 2.7.7.23
   N-Acetyl-D-glucosamine1-phosphate + UTP <-> PPi + UDP-N-acetylglucosamine  (cytosol)
   Genes: ftn:FTN_0484

12. Udp-N-Acetylglucosamine Hydro-Lyase (Inverting; Udp-2-Acetamido-2,6-Dideoxy-Beta-L-Arabino-Hexos-4-Ulose-Forming), EC 4.2.1.115
   UDP-N-acetylglucosamine -> UDP-2-acetamido-2,6-dideoxy-beta-L-arabino-4-hexulose + H2O  (cytosol)
   Genes: gah:GAH_01467

13. Phosphoenolpyruvate:Udp-N-Acetyl-D-Glucosamine 1-Carboxyvinyl-Transferase, EC 2.5.1.7
   UDP-N-acetylglucosamine + Phosphoenolpyruvate -> UDP-N-acetylglucosamine enolpyruvate + Phosphate  (cytosol)
   Genes: fcf:FNFX1_0440